Lipopolysaccharide biosynthesis in Salmonella enterica subsp enterica serovar Enteritidis str 596866 22
Subsystem of AGORA2 Salmonella enterica subsp enterica serovar Enteritidis str 596866 22, a genome-scale metabolic model of Salmonella enterica subsp enterica serovar Enteritidis str 596866 22, version 2.01. It holds 30 reactions and 24 genes.

1. 3-deoxy-D-manno-octulosonic-acid 8-phosphate synthease, reversible (KDOPSr), EC 2.5.1.55
   D-Arabinose 5-phosphate + Water + Phosphoenolpyruvate <-> 3-Deoxy-D-manno-octulosonate 8-phosphate + hydrogenphosphate  (cytosol)
   Genes: SEEE6622_RS44250

2. 3-deoxy-manno-octulosonate-8-phosphatase (KDOPP), EC 3.1.3.45
   Water + 3-Deoxy-D-manno-octulosonate 8-phosphate -> 3-Deoxy-D-manno-2-octulosonate + hydrogenphosphate  (cytosol)
   Genes: SEEE6622_RS28830

3. 3-deoxy-manno-octulosonate cytidylyltransferase (KDOCT2), EC 2.7.7.38
   CTP + 3-Deoxy-D-manno-2-octulosonate -> CMP-3-deoxy-D-manno-octulosonate + Diphosphate  (cytosol)
   Genes: SEEE6622_RS42455

4. 3-deoxy-D-manno-octulosonic acid transferase (CDOSKT), EC 2.4.99.13
   CMP-3-deoxy-D-manno-octulosonate + KDO-lipid IV(A) <-> CMP + proton + KDO(2)-lipid IV(A)  (cytosol)

5. Endotoxin Synthesis (lauroyl transferase) (EDTXS1), EC 2.3.1.-
   Dodecanoyl-ACP (n-C12:0ACP) + KDO(2)-lipid IV(A) -> acyl carrier protein + KDO(2)-lipid IV(A) with laurate  (cytosol)
   Genes: SEEE6622_RS28300 or SEEE6622_RS32785 or SEEE6622_RS43570

6. Endotoxin Synthesis (myristoyl transferase) (EDTXS2), EC 2.3.1.-
   KDO(2)-lipid IV(A) with laurate + Myristoyl-ACP (n-C14:0ACP) -> acyl carrier protein + KDO(2)-lipid (A)  (cytosol)

7. heptosyltransferase I (LPS core synthesis) (HEPT1), EC 2.4.1.-
   ADP-L-glycero-D-manno-heptose + KDO(2)-lipid (A) -> ADP + proton + heptosyl-kdo2-lipidA  (cytosol)
   Genes: SEEE6622_RS41540

8. heptosyltransferase II (LPS core synthesis) (HEPT2), EC 2.4.1.-
   ADP-L-glycero-D-manno-heptose + heptosyl-kdo2-lipidA -> ADP + proton + heptosyl-heptosyl-kdo2-lipidA  (cytosol)
   Genes: SEEE6622_RS41535

9. LPS heptose kinase I (LPS core synthesis) (HEPK1), EC 2.7.1.166
   ATP + heptosyl-heptosyl-kdo2-lipidA -> ADP + proton + phospho-heptosyl-heptosyl-kdo2-lipidA  (cytosol)
   Genes: SEEE6622_RS41585

10. heptosyltransferase III (LPS core synthesis) (HEPT3), EC 2.4.1.-
   ADP-L-glycero-D-manno-heptose + phospho-heptosyl-heptosyl-kdo2-lipidA -> ADP + proton + heptosyl-phospho-heptosyl-heptosyl-kdo2-lipidA  (cytosol)
   Genes: SEEE6622_RS41595

11. LPS heptose kinase II (LPS core synthesis) (HEPK2), EC 2.7.1.167
   ATP + heptosyl-phospho-heptosyl-heptosyl-kdo2-lipidA -> ADP + proton + phospho-heptosyl-phospho-heptosyl-heptosyl-kdo2-lipidA  (cytosol)
   Genes: SEEE6622_RS41560

12. 3-deoxy-D-manno-octulosonic acid transferase III (LPS core biosynthesis) (MOAT3C), EC 2.4.99.12
   CMP-3-deoxy-D-manno-octulosonate + phospho-heptosyl-phospho-heptosyl-heptosyl-kdo2-lipidA -> CMP + proton + kdo-phospho-heptosyl-phospho-heptosyl-heptosyl-kdo2-lipidA  (cytosol)
   Genes: SEEE6622_RS41555

13. rhamnosyltransferase I (LPS core biosynthesis) (RHAT1), EC 2.4.1.-
   dTDP-L-rhamnose + kdo-phospho-heptosyl-phospho-heptosyl-heptosyl-kdo2-lipidA -> dTDP + proton + inner core oligosaccharide lipid A (E coli)  (cytosol)

14. glucosyltransferase I (LPS core synthesis) (GLCTR1), EC 2.4.1.-
   inner core oligosaccharide lipid A (E coli) + UDPglucose -> glucosyl-inner core oligosaccharide lipid A + proton + UDP  (cytosol)
   Genes: SEEE6622_RS41590

15. galactosyltransferase I (LPS core synthesis) (GALT1), EC 2.4.1.-
   glucosyl-inner core oligosaccharide lipid A + UDPglucose -> galactosyl-glucosyl-inner core oligosaccharide lipid A + proton + UDP  (cytosol)
   Genes: SEEE6622_RS41575

16. glucosyltransferase II (LPS core synthesis) (GLCTR2), EC 2.4.1.-
   galactosyl-glucosyl-inner core oligosaccharide lipid A + UDPglucose -> glucosyl-galactosyl-glucosyl-inner core oligosaccharide lipid A + proton + UDP  (cytosol)
   Genes: SEEE6622_RS48350

17. glucosyltransferase III (LPS core synthesis) (GLCTR3), EC 2.4.1.-
   glucosyl-galactosyl-glucosyl-inner core oligosaccharide lipid A + UDPglucose -> glucosyl-glucosyl-galactosyl-glucosyl-inner core oligosaccharide lipid A + proton + UDP  (cytosol)

18. heptosyltransferase IV (LPS core synthesis) (HEPT4), EC 2.4.1.56
   ADP-L-glycero-D-manno-heptose + glucosyl-glucosyl-galactosyl-glucosyl-inner core oligosaccharide lipid A -> ADP + core oligosaccharide lipid A + proton  (cytosol)
   Genes: SEEE6622_RS41550

19. 3-deoxy-D-manno-octulosonic acid transferase (MOAT), EC 2.4.99.12
   CMP-3-deoxy-D-manno-octulosonate + 2,3,23-Tetrakis(beta-hydroxymyristoyl)-D-glucosaminyl-1,6-beta-D-glucosamine 1,4-bisphosphate -> CMP + proton + KDO-lipid IV(A)  (cytosol)

20. sedoheptulose 7-phosphate isomerase (reversible) (S7PIr), EC 5.3.1.-
   Sedoheptulose 7-phosphate <-> D-Glycero-D-manno-heptose 7-phosphate  (cytosol)

21. D-glycero-D-manno-heptose 7-phosphate kinase (GMHEPK), EC 2.7.1.167, 2.7.7.70
   ATP + D-Glycero-D-manno-heptose 7-phosphate -> ADP + D-Glycero-D-manno-heptose 1,7-bisphosphate + proton  (cytosol)

22. D-glycero-D-manno-heptose 1,7-bisphosphate phosphatase (GMHEPPA), EC 3.1.3.82, 3.1.3.83
   D-Glycero-D-manno-heptose 1,7-bisphosphate + Water -> D-Glycero-D-manno-heptose 1-phosphate + hydrogenphosphate  (cytosol)
   Genes: SEEE6622_RS36440

23. D-glycero-D-manno-hepose 1-phosphate adenyltransferase (GMHEPAT), EC 2.7.1.167, 2.7.7.70
   ATP + D-Glycero-D-manno-heptose 1-phosphate + proton -> ADP-D-glycero-D-manno-heptose + Diphosphate  (cytosol)

24. ADP-D-glycero-D-manno-heptose epimerase (AGMHE), EC 5.1.3.20
   ADP-D-glycero-D-manno-heptose -> ADP-L-glycero-D-manno-heptose  (cytosol)
   Genes: SEEE6622_RS41530

25. dTDP-4-dehydrorhamnose reductase, reversible (TDPDRRr), EC 1.1.1.133
   dTDP-4-dehydro-6-deoxy-L-mannose(2-) + proton + Nicotinamide adenine dinucleotide phosphate - reduced <-> dTDP-L-rhamnose + Nicotinamide adenine dinucleotide phosphate  (cytosol)
   Genes: SEEE6622_RS39540

26. UDP-3-O-acetylglucosamine deacetylase (UHGADA), EC 3.5.1.108
   Water + UDP-3-O-(3-hydroxytetradecanoyl)-N-acetylglucosamine -> Acetate + UDP-3-O-(3-hydroxytetradecanoyl)-D-glucosamine  (cytosol)
   Genes: SEEE6622_RS37030

27. UDP-3-O-(3-hydroxymyristoyl)glucosamine acyltransferase (U23GAAT), EC 2.3.1.191
   (R)-3-Hydroxytetradecanoyl-[acyl-carrier protein] + UDP-3-O-(3-hydroxytetradecanoyl)-D-glucosamine -> acyl carrier protein + proton + UDP-2,3-bis(3-hydroxytetradecanoyl)glucosamine  (cytosol)
   Genes: SEEE6622_RS36550

28. Lipid A disaccaride synthase (LPADSS), EC 2.4.1.182
   2,3-Bis(3-hydroxytetradecanoyl)-beta-D-glucosaminyl 1-phosphate + UDP-2,3-bis(3-hydroxytetradecanoyl)glucosamine -> proton + Lipid A Disaccharide + UDP  (cytosol)
   Genes: SEEE6622_RS36535

29. Tetraacyldisaccharide 4kinase (TDSK), EC 2.7.1.130
   ATP + Lipid A Disaccharide -> ADP + proton + 2,3,23-Tetrakis(beta-hydroxymyristoyl)-D-glucosaminyl-1,6-beta-D-glucosamine 1,4-bisphosphate  (cytosol)
   Genes: SEEE6622_RS42440

30. UDP-sugar hydrolase (USHD), EC 3.6.1.45
   Water + UDP-2,3-bis(3-hydroxytetradecanoyl)glucosamine -> 2 proton + 2,3-Bis(3-hydroxytetradecanoyl)-beta-D-glucosaminyl 1-phosphate + UMP  (cytosol)
   Genes: SEEE6622_RS35400

Genes: SEEE6622_RS41530, SEEE6622_RS28300, SEEE6622_RS32785, SEEE6622_RS43570, SEEE6622_RS41575, SEEE6622_RS41590, SEEE6622_RS48350, SEEE6622_RS36440, SEEE6622_RS41585, SEEE6622_RS41560, SEEE6622_RS41540, SEEE6622_RS41535, SEEE6622_RS41595, SEEE6622_RS41550, SEEE6622_RS42455, SEEE6622_RS28830, SEEE6622_RS44250, SEEE6622_RS36535, SEEE6622_RS41555, SEEE6622_RS39540, SEEE6622_RS42440, SEEE6622_RS36550, SEEE6622_RS37030, SEEE6622_RS35400